AGORA2 Enterococcus faecalis R712: Phenylalanine metabolism
Organism: Enterococcus faecalis R712
13 reactions and 15 genes.

reaction | equation | compartment | EC | gene rule | PMID
3-deoxy-D-arabino-heptulosonate 7-phosphate synthetase | D-Erythrose 4-phosphate + H2O + Phosphoenolpyruvate => 2-Dehydro-3-deoxy-D-arabino-heptonate 7-phosphate + phosphate | cytosol | 4.1.2.15 | HMPREF9377_RS07855 and unknown genes | -
3-dehydroquinate synthase | 2-Dehydro-3-deoxy-D-arabino-heptonate 7-phosphate => 3-Dehydroquinate + phosphate | cytosol | 4.2.3.4 | WP_002369401.1 or HMPREF9377_RS07850 | -
3-dehydroquinate dehydratase, irreversible | 3-Dehydroquinate => 3-Dehydroshikimate + H2O | cytosol | 4.2.1.10 | HMPREF9377_RS10235 | -
shikimate dehydrogenase | 3-Dehydroshikimate + H+ + NADPH <=> NADP+ + Shikimate | cytosol | 1.1.1.25 | HMPREF9377_RS07860 or WP_002369402.1 | -
shikimate kinase | ATP + Shikimate => ADP + H+ + Shikimate 5-phosphate | cytosol | 2.7.1.71 | 699186.3.758_1.peg | -
3-phosphoshikimate 1-carboxyvinyltransferase | Phosphoenolpyruvate + Shikimate 5-phosphate <=> 5-O-(1-Carboxyvinyl)-3-phosphoshikimate + phosphate | cytosol | 2.5.1.19 | 699186.3.759.peg | -
chorismate synthase | 5-O-(1-Carboxyvinyl)-3-phosphoshikimate => chorismate + phosphate | cytosol | 4.2.3.5 | 699186.3.761.peg | -
chorismate mutase | chorismate => Prephenate | cytosol | 5.4.99.5 | 699186.3.513_10.peg | -
L-arogenate:2-oxoglutarate aminotransferase | L-Arogenate + Oxaloacetate <=> L-aspartate + Prephenate | cytosol | 2.6.1.57 | 699186.3.1319_21.peg or 699186.3.1454_21.peg or 699186.3.2383_21.peg | -
prephenate dehydratase | H+ + Prephenate => CO2 + H2O + keto-phenylpyruvate | cytosol | 4.2.1.51 | 699186.3.757_13.peg | -
Phenylalanine Transaminase | 2-Oxoglutarate + L-phenylalanine <=> L-glutamate + keto-phenylpyruvate | cytosol | 2.6.1.1, 2.6.1.42, 2.6.1.5, 2.6.1.57, 2.6.1.58, 2.6.1.9 | 699186.3.1319_21.peg or 699186.3.1454_21.peg or 699186.3.2383_21.peg | -
Phenylpyruvate decarboxylase | H+ + keto-phenylpyruvate => CO2 + phenylacetaldehyde | cytosol | - | WP_002368266.1 | -
phenylacrylic acid decarboxylase | trans-4-coumarate + H+ <=> 4-Vinylphenol + CO2 | cytosol | - | WP_002368266.1 | -

Genes: 699186.3.513_10.peg, 699186.3.761.peg, HMPREF9377_RS07855, WP_002369401.1, HMPREF9377_RS07850, HMPREF9377_RS10235, 699186.3.1319_21.peg, 699186.3.1454_21.peg, 699186.3.2383_21.peg, WP_002368266.1, 699186.3.757_13.peg, 699186.3.759.peg, HMPREF9377_RS07860, WP_002369402.1, 699186.3.758_1.peg